Biosynthesis of secondary metabolites - Sander vitreus (walleye) (part 2 of 2)
KEGG pathway svit01110
Organism: Sander vitreus (walleye) (Eukaryotes > Animals > Fishes > other Teleostei)
Projected from a reference pathway through KEGG orthologs, so not all of it need apply to this organism.
Only part of this genome's gene assignments is listed here.

## Further reactions
- 1,2-Diacyl-sn-glycerol <=> Phosphatidate. Phosphatidate + H2O <=> 1,2-Diacyl-sn-glycerol + Orthophosphate (R02239, EC 3.1.3.4). Catalysed by phospholipid phosphatase: 144518380, plpp2b (144523490), plpp3 (144523788), 144526865, ppap2d (144529826), plpp1a (144531163), 144535360; phosphatidate phosphatase LPIN: lpin1a (144518748), lpin2 (144526574), 144533643, 144537527; diacylglycerol diphosphate phosphatase / phosphatidate phosphatase: plpp5 (144518424), plpp4 (144532561).
- Phosphatidylethanolamine <=> Phosphatidate. Phosphatidylethanolamine + H2O <=> Ethanolamine + Phosphatidate (R02051, EC 3.1.4.4). Catalysed by phospholipase D1/2: pld2 (144527573), pld1a (144534737), 144537531; phospholipase D3/4: pld3 (144515829).
- Phosphatidylcholine <=> Phosphatidate. Phosphatidylcholine + H2O <=> Phosphatidate + Choline (R01310, EC 3.1.4.4). Catalysed by phospholipase D1/2: pld2, pld1a, 144537531; phospholipase D3/4: pld3.
- Phosphatidate <=> 1-Acyl-sn-glycerol 3-phosphate. Phosphatidate + CoA <=> 1-Acyl-sn-glycerol 3-phosphate + Acyl-CoA (R02241, EC 2.3.1.51). Catalysed by lysocardiolipin and lysophospholipid acyltransferase: lclat1 (144535026); lysophosphatidic acid acyltransferase / lysophosphatidylinositol acyltransferase: agpat3 (144525092), agpat4 (144532909); lysophosphatidiate acyltransferase: agpat5 (144532357).
- 1,2-Diacyl-sn-glycerol <=> Phosphatidate. ATP + 1,2-Diacyl-sn-glycerol <=> ADP + Phosphatidate (R02240, EC 2.7.1.107). Catalysed by diacylglycerol kinase (ATP): dgki (144512255), 144513987, dgkab (144516709), dgkb (144518910), dgkaa (144521239), dgkg (144525594), dgkh (144525648), dgke (144527649), 144534514.
- Links Triacylglycerol and 1,2-Diacyl-sn-glycerol. Triacylglycerol + CoA <=> 1,2-Diacyl-sn-glycerol + Acyl-CoA (R02251, EC 2.3.1.20). Catalysed by diacylglycerol O-acyltransferase 2: dgat2 (144527668).
- Phosphatidylcholine <=> (9Z,12Z,15Z)-Octadecatrienoic acid. Phosphatidylcholine + H2O <=> 1-Acyl-sn-glycero-3-phosphocholine + (9Z,12Z,15Z)-Octadecatrienoic acid (R07859, EC 3.1.1.4). Catalysed by secretory phospholipase A2: pla2g12a (144525225), 144527429, pla2g10 (144530093), 144531408; phospholipase B1, membrane-associated: 144533849; cytosolic phospholipase A2: pla2g4ab (144523184); calcium-independent phospholipase A2: pla2g6 (144533600).
- Phosphatidylethanolamine <=> 1,2-Diacyl-sn-glycerol. Phosphatidylethanolamine + H2O <=> 1,2-Diacyl-sn-glycerol + Ethanolamine phosphate (R02052, EC 3.1.4.62). Catalysed by sphingomyelin synthase / ceramide phosphoethanolamine synthase / phosphatidylethanolamine phospholipase C: 144513339, sgms2a (144525148), sgms1a (144532063); ceramide phosphoethanolamine synthase / phosphatidylethanolamine phospholipase C: 144532536, samd8b (144536457).
- Phosphatidylethanolamine <=> 1,2-Diacyl-sn-glycerol. CDP-ethanolamine + 1,2-Diacyl-sn-glycerol <=> CMP + Phosphatidylethanolamine (R02057, EC 2.7.8.1). Catalysed by choline/ethanolamine phosphotransferase: cept1b (144517219).
- Phosphatidylserine <=> Phosphatidylethanolamine. Phosphatidylethanolamine + L-Serine <=> Phosphatidylserine + Ethanolamine (R07376, EC 2.7.8.29). Catalysed by phosphatidylserine synthase 2: ptdss2 (144522410).
- ADP <=> ATP. ATP + NDP <=> ADP + Nucleoside triphosphate (R00331, EC 2.7.4.6). Catalysed by nucleoside-diphosphate kinase: nme7 (144523895), 144530400, nme2a (144536439).
- L-Glutamate 5-semialdehyde <=> L-Glutamyl 5-phosphate. L-Glutamate 5-semialdehyde + Orthophosphate + NADP+ <=> L-Glutamyl 5-phosphate + NADPH + H+ (R03313, EC 1.2.1.41). Catalysed by delta-1-pyrroline-5-carboxylate synthetase: 144532731, aldh18a1.
- L-Ornithine <=> Putrescine. L-Ornithine <=> Putrescine + CO2 (R00670, EC 4.1.1.17). Catalysed by ornithine decarboxylase: odc1 (144535760).
- N-Methylputrescine <=> 1-Methylpyrrolinium. N-Methylputrescine + Oxygen + H+ <=> 1-Methylpyrrolinium + Hydrogen peroxide + Ammonia (R04027, EC 1.4.3.21). Catalysed by primary-amine oxidase: aoc2.
- sn-Glycerol 3-phosphate <=> Glycerone phosphate. sn-Glycerol 3-phosphate + NAD+ <=> Glycerone phosphate + NADH + H+ (R00842, EC 1.1.1.8). Catalysed by glycerol-3-phosphate dehydrogenase (NAD+): gpd1c (144512891), gpd1b (144517126), gpd1l (144520036), 144521122.
- sn-Glycerol 3-phosphate <=> Glycerone phosphate. sn-Glycerol 3-phosphate + FAD <=> Glycerone phosphate + FADH2 (R00848, EC 1.1.5.3). Catalysed by glycerol-3-phosphate dehydrogenase: gpd2 (144512572).
- sn-Glycerol 3-phosphate <=> 1-Acyl-sn-glycerol 3-phosphate. sn-Glycerol 3-phosphate + Acyl-CoA <=> 1-Acyl-sn-glycerol 3-phosphate + CoA (R00851, EC 2.3.1.15). Catalysed by glycerol-3-phosphate O-acyltransferase 1/2: gpam (144535951).
- 2-Polyprenyl-3-methyl-6-methoxy-1,4-benzoquinone <=> 2-Polyprenyl-3-methyl-5-hydroxy-6-methoxy-1,4-benzoquinone. 2-Polyprenyl-3-methyl-6-methoxy-1,4-benzoquinone + NADH + Oxygen <=> 2-Polyprenyl-3-methyl-5-hydroxy-6-methoxy-1,4-benzoquinone + NAD+ + H2O (R13408, EC 1.14.13.253). Catalysed by 3-demethoxyubiquinone 3-hydroxylase (NADH): coq7 (144526549).
- D-Fructose 6-phosphate <=> D-Fructose 1,6-bisphosphate. ATP + D-Fructose 6-phosphate <=> ADP + D-Fructose 1,6-bisphosphate (R00756, EC 2.7.1.11). Catalysed by 6-phosphofructokinase 1: pfkmb (144516775), pfkma (144520840), pfkla (144525160), 144526132, 144536847.
- D-Fructose 1,6-bisphosphate <=> Glycerone phosphate + D-Glyceraldehyde 3-phosphate (R01068, EC 4.1.2.13). Catalysed by fructose-bisphosphate aldolase, class I: 144514195, aldob (144524441), aldocb (144527382), 144530616, aldoab (144536375).
- D-Glyceraldehyde 3-phosphate <=> Glycerone phosphate (R01015, EC 5.3.1.1). Catalysed by triosephosphate isomerase (TIM): tpi1b (144519463), tpi1a (144529353).
- D-Glyceraldehyde 3-phosphate <=> 3-Phospho-D-glyceroyl phosphate. D-Glyceraldehyde 3-phosphate + Orthophosphate + NAD+ <=> 3-Phospho-D-glyceroyl phosphate + NADH + H+ (R01061, EC 1.2.1.12). Catalysed by glyceraldehyde 3-phosphate dehydrogenase (phosphorylating): gapdh (144519489), 144529235.
- D-Ribose 5-phosphate <=> 5-Phospho-alpha-D-ribose 1-diphosphate. ATP + D-Ribose 5-phosphate <=> AMP + 5-Phospho-alpha-D-ribose 1-diphosphate (R01049, EC 2.7.6.1). Catalysed by ribose-phosphate pyrophosphokinase: 144512560, prps1b (144524533).
- D-Ribose 5-phosphate <=> D-Ribulose 5-phosphate (R01056, EC 5.3.1.6). Catalysed by ribose 5-phosphate isomerase A: rpia (144535247).
- L-2-Aminoadipate <=> 2-Oxoadipate. L-2-Aminoadipate + 2-Oxoglutarate <=> 2-Oxoadipate + L-Glutamate (R01939, EC 2.6.1.39). Catalysed by kynurenine/2-aminoadipate aminotransferase: aadat (144534485).
- 2-Oxoadipate <=> Glutaryl-CoA. 2-Oxoadipate + CoA + NAD+ <=> Glutaryl-CoA + CO2 + NADH + H+ (R01933, EC 1.2.1.-). Catalysed by dihydrolipoyl dehydrogenase: dld; 2-oxoglutarate dehydrogenase E2 component (dihydrolipoamide succinyltransferase): 144533514, dlst; 2-oxoadipate dehydrogenase E1 component: dhtkd1 (144522324).
- L-2-Aminoadipate 6-semialdehyde <=> N6-(L-1,3-Dicarboxypropyl)-L-lysine. N6-(L-1,3-Dicarboxypropyl)-L-lysine + NAD+ + H2O <=> L-Glutamate + L-2-Aminoadipate 6-semialdehyde + NADH + H+ (R02313, EC 1.5.1.9). Catalysed by alpha-aminoadipic semialdehyde synthase: aass (144521825).
- N6-(L-1,3-Dicarboxypropyl)-L-lysine <=> L-Lysine. N6-(L-1,3-Dicarboxypropyl)-L-lysine + NADP+ + H2O <=> L-Lysine + 2-Oxoglutarate + NADPH + H+ (R00716, EC 1.5.1.8). Catalysed by alpha-aminoadipic semialdehyde synthase: aass.
- Cephalosporin C <=> (7R)-7-(5-Carboxy-5-oxopentanoyl)aminocephalosporinate. Cephalosporin C + H2O + Oxygen <=> (7R)-7-(5-Carboxy-5-oxopentanoyl)aminocephalosporinate + Ammonia + Hydrogen peroxide (R07400, EC 1.4.3.3). Catalysed by D-amino-acid oxidase: 144518209.
- S-Adenosyl-L-methionine <=> S-Adenosylmethioninamine. S-Adenosyl-L-methionine + H+ <=> S-Adenosylmethioninamine + CO2 (R00178, EC 4.1.1.50). Catalysed by S-adenosylmethionine decarboxylase: amd1 (144533553).
- L-Arginine <=> Urea + L-Ornithine. L-Arginine + H2O <=> L-Ornithine + Urea (R00551, EC 3.5.3.1). Catalysed by arginase: arg2 (144535717).
- L-Arginine <=> L-Citrulline. 2 L-Arginine + 4 Oxygen + 3 NADPH + 3 H+ <=> 2 Nitric oxide + 2 L-Citrulline + 3 NADP+ + 4 H2O (R00557, EC 1.14.13.39). Catalysed by nitric-oxide synthase, brain: nos1 (144518568).
- Propanoyl-CoA <=> (S)-Methylmalonyl-CoA. ATP + Propanoyl-CoA + HCO3- <=> ADP + Orthophosphate + (S)-Methylmalonyl-CoA (R01859, EC 6.4.1.3). Catalysed by propionyl-CoA carboxylase alpha subunit: pcca (144532313); propionyl-CoA carboxylase beta subunit: pccb (144534772).
- Isocitrate <=> 2-Oxoglutarate. Isocitrate + NAD+ <=> 2-Oxoglutarate + CO2 + NADH + H+ (R00709, EC 1.1.1.41). Catalysed by isocitrate dehydrogenase (NAD+): 144513979, idh3b (144516573), idh3g (144520867), 144521346, idh3a (144522152).
- Isocitrate <=> Oxalosuccinate. Isocitrate + NADP+ <=> Oxalosuccinate + NADPH + H+ (R01899, EC 1.1.1.42). Catalysed by isocitrate dehydrogenase: 144519220, idh2 (144522118), idh1 (144525643).
- Oxalosuccinate <=> 2-Oxoglutarate. Oxalosuccinate <=> 2-Oxoglutarate + CO2 (R00268, EC 1.1.1.42). Catalysed by isocitrate dehydrogenase: 144519220, idh2, idh1.
- (S)-Malate <=> Fumarate. (S)-Malate <=> Fumarate + H2O (R01082, EC 4.2.1.2). Catalysed by fumarate hydratase, class II: fh (144523475).
- D-Glucose 1-phosphate <=> alpha-D-Glucose 6-phosphate (R00959, EC 5.4.2.2). Catalysed by phosphoglucomutase: pgm1 (144523159), 144526444.
- beta-D-Glucose 6-phosphate <=> D-Glucono-1,5-lactone 6-phosphate. beta-D-Glucose 6-phosphate + NADP+ <=> D-Glucono-1,5-lactone 6-phosphate + NADPH + H+ (R02736, EC 1.1.1.363, 1.1.1.49). Catalysed by glucose-6-phosphate 1-dehydrogenase: 144520858, g6pd (144521121).
- D-Glucono-1,5-lactone 6-phosphate <=> 6-Phospho-D-gluconate. D-Glucono-1,5-lactone 6-phosphate + H2O <=> 6-Phospho-D-gluconate (R02035, EC 3.1.1.31). Catalysed by 6-phosphogluconolactonase: pgls (144530090).
- 6-Phospho-D-gluconate <=> D-Ribulose 5-phosphate. 6-Phospho-D-gluconate + NADP+ <=> D-Ribulose 5-phosphate + CO2 + NADPH + H+ (R01528, EC 1.1.1.44). Catalysed by 6-phosphogluconate dehydrogenase: pgd (144520761).
- 6-Phospho-D-gluconate <=> D-Ribulose 5-phosphate. 6-Phospho-D-gluconate + NAD+ <=> D-Ribulose 5-phosphate + CO2 + NADH + H+ (R10221, EC 1.1.1.343). Catalysed by 6-phosphogluconate dehydrogenase: pgd.
- beta-D-Glucose 6-phosphate <=> D-Glucono-1,5-lactone 6-phosphate. beta-D-Glucose 6-phosphate + NAD+ <=> D-Glucono-1,5-lactone 6-phosphate + NADH + H+ (R10907, EC 1.1.1.363). Catalysed by glucose-6-phosphate 1-dehydrogenase: 144520858, g6pd.
- D-Glucose 1-phosphate <=> D-Glucose 6-phosphate (R08639, EC 5.4.2.2). Catalysed by phosphoglucomutase: pgm1, 144526444.
- D-Glucose 6-phosphate <=> D-Glucose. ATP + D-Glucose <=> ADP + D-Glucose 6-phosphate (R00299, EC 2.7.1.2). Catalysed by glucokinase: gck (144517662).
- D-Glucono-1,5-lactone <=> D-Gluconic acid. D-Glucono-1,5-lactone + H2O <=> D-Gluconic acid (R01519, EC 3.1.1.17). Catalysed by gluconolactonase: rgn (144513320).
- D-Glucose 6-phosphate <=> D-Glucose. D-Glucose 6-phosphate + H2O <=> D-Glucose + Orthophosphate (R00303, EC 3.1.3.9). Catalysed by glucose-6-phosphatase: g6pc1a.2 (144536226), g6pc1a.1 (144536228), g6pc3 (144536285).
- D-Glucose 6-phosphate <=> 1D-myo-Inositol 3-phosphate (R07324, EC 5.5.1.4). Catalysed by myo-inositol-1-phosphate synthase: 144535253.
- 1D-myo-Inositol 3-phosphate <=> myo-Inositol. 1D-myo-Inositol 3-phosphate + H2O <=> myo-Inositol + Orthophosphate (R01187, EC 3.1.3.25). Catalysed by myo-inositol-1(or 4)-monophosphatase: 144537183.
- Starch <=> D-Glucose 1-phosphate. Starch + Orthophosphate <=> Amylose + D-Glucose 1-phosphate (R02111, EC 2.4.1.1). Catalysed by glycogen debranching enzyme: agla (144527128).
- alpha,alpha-Trehalose <=> D-Glucose. alpha,alpha-Trehalose + H2O <=> 2 D-Glucose (R00010, EC 3.2.1.28). Catalysed by alpha,alpha-trehalase: treh (144515240).
- Succinate <=> Succinyl-CoA. GTP + Succinate + CoA <=> GDP + Orthophosphate + Succinyl-CoA (R00432, EC 6.2.1.4). Catalysed by succinyl-CoA synthetase alpha subunit: suclg1 (144524578); succinyl-CoA synthetase beta subunit: sucla2 (144514006), suclg2 (144516547).
- Succinate <=> Succinyl-CoA. ITP + Succinate + CoA <=> IDP + Orthophosphate + Succinyl-CoA (R00727, EC 6.2.1.4). Catalysed by succinyl-CoA synthetase alpha subunit: suclg1; succinyl-CoA synthetase beta subunit: sucla2, suclg2.
- Succinate <=> Fumarate. Quinone + Succinate <=> Hydroquinone + Fumarate (R02164, EC 1.3.5.1). Catalysed by succinate dehydrogenase (ubiquinone) cytochrome b560 subunit: sdhc (144526728).
- Cadaverine <=> 5-Aminopentanal. Cadaverine + H2O + Oxygen <=> 5-Aminopentanal + Ammonia + Hydrogen peroxide (R06740, EC 1.4.3.21). Catalysed by primary-amine oxidase: aoc2.
- IMP <=> 1-(5'-Phosphoribosyl)-5-formamido-4-imidazolecarboxamide. IMP + H2O <=> 1-(5'-Phosphoribosyl)-5-formamido-4-imidazolecarboxamide (R01127, EC 3.5.4.10). Catalysed by phosphoribosylaminoimidazolecarboxamide formyltransferase / IMP cyclohydrolase: atic (144515305).
- Xanthosine 5'-phosphate <=> Xanthine. Xanthosine 5'-phosphate + Diphosphate <=> Xanthine + 5-Phospho-alpha-D-ribose 1-diphosphate (R02142, EC 2.4.2.8). Catalysed by hypoxanthine phosphoribosyltransferase: hprt1l (144522032), hprt1 (144524729).
- Xanthosine 5'-phosphate <=> Xanthosine. Xanthosine 5'-phosphate + H2O <=> Xanthosine + Orthophosphate (R02719, EC 3.1.3.5). Catalysed by 5'-nucleotidase: nt5c1aa (144529148), 144531364, nt5c2a (144532296), 144533410, nt5c2b (144534743), 144535603, nt5m (144536354).
- L-Asparagine <=> L-Aspartate. L-Asparagine + H2O <=> L-Aspartate + Ammonia (R00485, EC 3.5.1.1). Catalysed by L-asparaginase / beta-aspartyl-peptidase: asrgl1 (144532380), 144532525.
- L-Asparagine <=> L-Aspartate. ATP + L-Aspartate + L-Glutamine + H2O <=> AMP + Diphosphate + L-Asparagine + L-Glutamate (R00578, EC 6.3.5.4). Catalysed by asparagine synthase (glutamine-hydrolysing): asns (144528905).
- N-Acetylornithine <=> L-Ornithine. N-Acetylornithine + H2O <=> Acetate + L-Ornithine (R00669, EC 3.5.1.14). Catalysed by aminoacylase: 144516913.
- (S)-Lactate <=> Pyruvate. (S)-Lactate + NAD+ <=> Pyruvate + NADH + H+ (R00703, EC 1.1.1.27). Catalysed by L-lactate dehydrogenase: ldhba (144512101), ldhbb (144521550), ldha (144522445).
- Ethanol <=> Acetaldehyde. Ethanol + NADP+ <=> Acetaldehyde + NADPH + H+ (R00746, EC 1.1.1.2). Catalysed by alcohol dehydrogenase (NADP+): akr1a1a (144517616), akr1a1b (144523709).
- Ethanol <=> Acetaldehyde. Ethanol + NAD+ <=> Acetaldehyde + NADH + H+ (R00754, EC 1.1.1.1). Catalysed by S-(hydroxymethyl)glutathione dehydrogenase / alcohol dehydrogenase: 144524121.
- 5-Phosphoribosylamine <=> 5-Phospho-alpha-D-ribose 1-diphosphate. 5-Phosphoribosylamine + Diphosphate + L-Glutamate <=> L-Glutamine + 5-Phospho-alpha-D-ribose 1-diphosphate + H2O (R01072, EC 2.4.2.14). Catalysed by amidophosphoribosyltransferase: ppat (144523817).
- Butanoyl-CoA <=> Crotonoyl-CoA. Butanoyl-CoA + FAD <=> FADH2 + Crotonoyl-CoA (R01175, EC 1.3.8.1, 1.3.8.7). Catalysed by butyryl-CoA dehydrogenase: acads (144531862); acyl-CoA dehydrogenase: acadm (144526772); short-chain 2-methylacyl-CoA dehydrogenase: acadsb (144535936).
- alpha-D-Glucose <=> beta-D-Glucose (R01602, EC 5.1.3.3). Catalysed by aldose 1-epimerase: galm (144532416).
- beta-D-Glucose <=> beta-D-Glucose 6-phosphate. ATP + beta-D-Glucose <=> ADP + beta-D-Glucose 6-phosphate (R01600, EC 2.7.1.2). Catalysed by glucokinase: gck.
- alpha-D-Glucose <=> alpha-D-Glucose 6-phosphate. ATP + alpha-D-Glucose <=> ADP + alpha-D-Glucose 6-phosphate (R01786, EC 2.7.1.2). Catalysed by glucokinase: gck.
- (S)-3-Hydroxybutanoyl-CoA <=> Acetoacetyl-CoA. (S)-3-Hydroxybutanoyl-CoA + NAD+ <=> Acetoacetyl-CoA + NADH + H+ (R01975, EC 1.1.1.35). Catalysed by 3-hydroxyacyl-CoA dehydrogenase: hadh (144525165); enoyl-CoA hydratase / 3-hydroxyacyl-CoA dehydrogenase / 3,2-trans-enoyl-CoA isomerase: ehhadh (144525169).
- Bilirubin beta-diglucuronide <=> D-Urobilinogen. Bilirubin beta-diglucuronide + 2 H2O + 3 Reduced acceptor <=> D-Urobilinogen + 2 D-Glucuronate + 3 Acceptor (R04979, EC 3.2.1.31). Catalysed by beta-glucuronidase: gusb (144527775).
- Bilirubin <=> Biliverdin. Bilirubin + NAD+ <=> Biliverdin + NADH + H+ (R02391, EC 1.3.1.24). Catalysed by biliverdin reductase: blvra (144527078).
- Bilirubin <=> Biliverdin. Bilirubin + NADP+ <=> Biliverdin + NADPH + H+ (R02393, EC 1.3.1.24). Catalysed by biliverdin reductase: blvra.
- Long-chain acyl-CoA <=> Long-chain fatty acid. Long-chain acyl-CoA + H2O <=> Long-chain fatty acid + CoA (R09450, EC 3.1.2.2). Catalysed by acyl-coenzyme A thioesterase 7: acot7 (144520719).
- (S)-3-Hydroxybutanoyl-CoA <=> Crotonoyl-CoA. (S)-3-Hydroxybutanoyl-CoA <=> Crotonoyl-CoA + H2O (R03026, EC 4.2.1.17). Catalysed by enoyl-CoA hydratase: echs1 (144532343); enoyl-CoA hydratase / 3-hydroxyacyl-CoA dehydrogenase / 3,2-trans-enoyl-CoA isomerase: ehhadh; enoyl-CoA hydratase / long-chain 3-hydroxyacyl-CoA dehydrogenase: hadhab (144535448).
- (S)-2-Methylbutanoyl-CoA <=> 2-Methylbut-2-enoyl-CoA. (S)-2-Methylbutanoyl-CoA + Acceptor <=> 2-Methylbut-2-enoyl-CoA + Reduced acceptor (R03172, EC 1.3.8.1, 1.3.8.5, 1.3.8.7). Catalysed by butyryl-CoA dehydrogenase: acads; acyl-CoA dehydrogenase: acadm; short-chain 2-methylacyl-CoA dehydrogenase: acadsb.
- Links (S)-2-Methylbutanoyl-CoA and CoA. (S)-2-Methylbutanoyl-CoA + Enzyme N6-(dihydrolipoyl)lysine <=> CoA + [Dihydrolipoyllysine-residue (2-methylpropanoyl)transferase] S-(2-methylbutanoyl)dihydrolipoyllysine (R03174, EC 2.3.1.168). Catalysed by 2-oxoisovalerate dehydrogenase E2 component (dihydrolipoyl transacylase): dbt (144515692).
- Lathosterol <=> 5alpha-Cholest-8-en-3beta-ol (R03353, EC 5.3.3.5). Catalysed by cholestenol Delta-isomerase: ebp.
- 5-Phosphoribosylamine <=> 5'-Phosphoribosylglycinamide. ATP + 5-Phosphoribosylamine + Glycine <=> ADP + Orthophosphate + 5'-Phosphoribosylglycinamide (R04144, EC 6.3.4.13). Catalysed by phosphoribosylamine--glycine ligase / phosphoribosylglycinamide formyltransferase / phosphoribosylformylglycinamidine cyclo-ligase: gart (144512656).
- 5'-Phosphoribosylglycinamide <=> 5'-Phosphoribosyl-N-formylglycinamide. 10-Formyltetrahydrofolate + 5'-Phosphoribosylglycinamide <=> Tetrahydrofolate + 5'-Phosphoribosyl-N-formylglycinamide (R04325, EC 2.1.2.2). Catalysed by phosphoribosylamine--glycine ligase / phosphoribosylglycinamide formyltransferase / phosphoribosylformylglycinamidine cyclo-ligase: gart.
- 5'-Phosphoribosyl-N-formylglycinamide <=> 2-(Formamido)-N1-(5'-phosphoribosyl)acetamidine. ATP + 5'-Phosphoribosyl-N-formylglycinamide + L-Glutamine + H2O <=> ADP + Orthophosphate + 2-(Formamido)-N1-(5'-phosphoribosyl)acetamidine + L-Glutamate (R04463, EC 6.3.5.3). Catalysed by phosphoribosylformylglycinamidine synthase: pfas (144523653).
- 2-(Formamido)-N1-(5'-phosphoribosyl)acetamidine <=> Aminoimidazole ribotide. ATP + 2-(Formamido)-N1-(5'-phosphoribosyl)acetamidine <=> ADP + Orthophosphate + Aminoimidazole ribotide (R04208, EC 6.3.3.1). Catalysed by phosphoribosylamine--glycine ligase / phosphoribosylglycinamide formyltransferase / phosphoribosylformylglycinamidine cyclo-ligase: gart.
- 1-(5'-Phosphoribosyl)-5-amino-4-(N-succinocarboxamide)-imidazole <=> 1-(5'-Phosphoribosyl)-5-amino-4-imidazolecarboxamide. 1-(5'-Phosphoribosyl)-5-amino-4-(N-succinocarboxamide)-imidazole <=> Fumarate + 1-(5'-Phosphoribosyl)-5-amino-4-imidazolecarboxamide (R04559, EC 4.3.2.2). Catalysed by adenylosuccinate lyase: adsl (144529865).
- 1-(5'-Phosphoribosyl)-5-amino-4-imidazolecarboxamide <=> 1-(5'-Phosphoribosyl)-5-formamido-4-imidazolecarboxamide. 10-Formyltetrahydrofolate + 1-(5'-Phosphoribosyl)-5-amino-4-imidazolecarboxamide <=> Tetrahydrofolate + 1-(5'-Phosphoribosyl)-5-formamido-4-imidazolecarboxamide (R04560, EC 2.1.2.3). Catalysed by phosphoribosylaminoimidazolecarboxamide formyltransferase / IMP cyclohydrolase: atic.
- (2S,3S)-3-Hydroxy-2-methylbutanoyl-CoA <=> 2-Methylacetoacetyl-CoA. (2S,3S)-3-Hydroxy-2-methylbutanoyl-CoA + NAD+ <=> 2-Methylacetoacetyl-CoA + NADH + H+ (R04203, EC 1.1.1.178, 1.1.1.35). Catalysed by 3-hydroxyacyl-CoA dehydrogenase: hadh; enoyl-CoA hydratase / 3-hydroxyacyl-CoA dehydrogenase / 3,2-trans-enoyl-CoA isomerase: ehhadh; 3-hydroxyacyl-CoA dehydrogenase / 3-hydroxy-2-methylbutyryl-CoA dehydrogenase: hsd17b10 (144521349).
- (2S,3S)-3-Hydroxy-2-methylbutanoyl-CoA <=> 2-Methylbut-2-enoyl-CoA. (2S,3S)-3-Hydroxy-2-methylbutanoyl-CoA <=> 2-Methylbut-2-enoyl-CoA + H2O (R04204, EC 4.2.1.17). Catalysed by enoyl-CoA hydratase: echs1; enoyl-CoA hydratase / 3-hydroxyacyl-CoA dehydrogenase / 3,2-trans-enoyl-CoA isomerase: ehhadh; enoyl-CoA hydratase / long-chain 3-hydroxyacyl-CoA dehydrogenase: hadhab.
- Lathosterol <=> 7-Dehydrocholesterol. Lathosterol + 2 Ferrocytochrome b5 + Oxygen + 2 H+ <=> 7-Dehydrocholesterol + 2 Ferricytochrome b5 + 2 H2O (R07215, EC 1.14.19.20). Catalysed by Delta7-sterol 5-desaturase: 144527981.
- Very-long-chain (3R)-3-hydroxyacyl-CoA <=> Very-long-chain 3-oxoacyl-CoA. Very-long-chain (3R)-3-hydroxyacyl-CoA + NADP+ <=> Very-long-chain 3-oxoacyl-CoA + NADPH + H+ (R10826, EC 1.1.1.330). Catalysed by 17beta-estradiol 17-dehydrogenase / very-long-chain 3-oxoacyl-CoA reductase: hsd17b12a (144521925), hsd17b12b (144526876).
- Very-long-chain (3R)-3-hydroxyacyl-CoA <=> Very-long-chain trans-2,3-dehydroacyl-CoA. Very-long-chain (3R)-3-hydroxyacyl-CoA <=> Very-long-chain trans-2,3-dehydroacyl-CoA + H2O (R10827, EC 4.2.1.134). Catalysed by very-long-chain (3R)-3-hydroxyacyl-CoA dehydratase: 144520248, hacd3 (144522177), hacd2 (144525528), hacd1 (144537152).
- Very-long-chain trans-2,3-dehydroacyl-CoA <=> Very-long-chain acyl-CoA. Very-long-chain acyl-CoA + NADP+ <=> Very-long-chain trans-2,3-dehydroacyl-CoA + NADPH + H+ (R10828, EC 1.3.1.93). Catalysed by very-long-chain enoyl-CoA reductase: tecra (144530214), tecrb (144535624), tecrl2a (144537154).
- UDP-glucose <=> D-Glucose 1-phosphate. UDP-glucose + H2O <=> UMP + D-Glucose 1-phosphate (R00287, EC 3.6.1.9). Catalysed by ectonucleotide pyrophosphatase/phosphodiesterase family member 1/3: 144529255.
- Sucrose <=> D-Fructose. Sucrose + H2O <=> D-Fructose + D-Glucose (R00801, EC 3.2.1.20). Catalysed by lysosomal alpha-glucosidase: gaa2 (144533944); neutral alpha-glucosidase C: ganc (144535161).
- (S)-3-Methyl-2-oxopentanoic acid + Enzyme N6-(lipoyl)lysine <=> [Dihydrolipoyllysine-residue (2-methylpropanoyl)transferase] S-(2-methylbutanoyl)dihydrolipoyllysine + CO2 (R04225, EC 1.2.4.4). Catalysed by 2-oxoisovalerate dehydrogenase E1 component subunit alpha: bckdha (144515225).
- Episterol + 2 Ferrocytochrome b5 + Oxygen + 2 H+ <=> 5,7,24(28)-Ergostatrienol + 2 Ferricytochrome b5 + 2 H2O (R07505). Catalysed by Delta7-sterol 5-desaturase: 144527981.
- Enzyme N6-(dihydrolipoyl)lysine + NAD+ <=> Enzyme N6-(lipoyl)lysine + NADH + H+ (R07618, EC 1.8.1.4). Catalysed by dihydrolipoyl dehydrogenase: dld.

## Other genes on the map
- bpnt2 (144527013): Golgi-resident PAP phosphatase [K15759; EC 3.1.3.7]

## Modules complete in this genome
- C10-C20 isoprenoid biosynthesis, non-plant eukaryotes (M00367)
- Heme biosynthesis, animals and fungi, glycine => heme (M00868)
